One subsystem of conversion (pg42876/Formicicum_project), a genome-scale metabolic model of Escherichia coli str. K-12 substr. MG1655: 828 reactions and 245 genes (part 4 of 5).

490. ATPC10H12N5O13P3+Thiamin+H2OH2O=>H++Thiamin+Phosphate+ADPC10H12N5O10P2
   Thiamin_C12H17N4OS [3] + ATP C10H12N5O13P3_C10H12N5O13P3 [4] + H2O H2O_H2O [4] => H+_H [4] + Thiamin_C12H17N4OS [4] + Phosphate_HO4P [4] + ADP C10H12N5O10P2_C10H12N5O10P2 [4]
   Genes: thiQ [b0066]

491. Decanoate(n-C10:0)<=>Decanoate(n-C10:0)
   Decanoate (n-C10:0)_C10H19O2 [5] <=> Decanoate (n-C10:0)_C10H19O2 [3]
   Genes: phoE [b0241]

492. 3UMPC9H11N2O9P<=>3UMPC9H11N2O9P
   3 UMP C9H11N2O9P_C9H11N2O9P [5] <=> 3 UMP C9H11N2O9P_C9H11N2O9P [3]
   Genes: phoE [b0241]

493. Tyramine<=>Tyramine
   Tyramine_C8H12NO [5] <=> Tyramine_C8H12NO [3]
   Genes: phoE [b0241]

494. D-Glucuronate1-phosphate<=>D-Glucuronate1-phosphate
   D-Glucuronate 1-phosphate_C6H8O10P [5] <=> D-Glucuronate 1-phosphate_C6H8O10P [3]
   Genes: phoE [b0241]

495. Octanoate(n-C8:0)<=>Octanoate(n-C8:0)
   Octanoate (n-C8:0)_C8H15O2 [5] <=> Octanoate (n-C8:0)_C8H15O2 [3]
   Genes: phoE [b0241]

496. CoenzymeA+ATPC10H12N5O13P3+Octanoate(n-C8:0)+H+=>AMPC10H12N5O7P+Diphosphate+H++Octanoyl-CoA(n-C8:0CoA)
   Octanoate (n-C8:0)_C8H15O2 [3] + H+_H [3] + Coenzyme A_C21H32N7O16P3S [4] + ATP C10H12N5O13P3_C10H12N5O13P3 [4] => AMP C10H12N5O7P_C10H12N5O7P [4] + Diphosphate_HO7P2 [4] + H+_H [4] + Octanoyl-CoA (n-C8:0CoA)_C29H46N7O17P3S [4]
   Genes: fadD [b1805]

497. Methanesulfonate<=>Methanesulfonate
   Methanesulfonate_CH3O3S [5] <=> Methanesulfonate_CH3O3S [3]
   Genes: phoE [b0241]

498. ATPC10H12N5O13P3+H2OH2O+Methanesulfonate=>Methanesulfonate+H++Phosphate+ADPC10H12N5O10P2
   Methanesulfonate_CH3O3S [3] + ATP C10H12N5O13P3_C10H12N5O13P3 [4] + H2O H2O_H2O [4] => Methanesulfonate_CH3O3S [4] + H+_H [4] + Phosphate_HO4P [4] + ADP C10H12N5O10P2_C10H12N5O10P2 [4]
   Genes: ssuB [b0933]

499. 1,2-ditetradecanoyl-sn-glycerol3-phosphate+ATPC10H12N5O13P3+H2OH2O=>H++1,2-ditetradecanoyl-sn-glycerol3-phosphate+Phosphate+ADPC10H12N5O10P2
   1,2-ditetradecanoyl-sn-glycerol 3-phosphate_C31H59O8P1 [4] + ATP C10H12N5O13P3_C10H12N5O13P3 [4] + H2O H2O_H2O [4] => 1,2-ditetradecanoyl-sn-glycerol 3-phosphate_C31H59O8P1 [3] + H+_H [4] + Phosphate_HO4P [4] + ADP C10H12N5O10P2_C10H12N5O10P2 [4]
   Genes: msbA [b0914]

500. Arsenite<=>Arsenite
   Arsenite_AsO3 [5] <=> Arsenite_AsO3 [3]
   Genes: phoE [b0241]

501. Phenylpropanoate<=>Phenylpropanoate
   Phenylpropanoate_C9H9O2 [5] <=> Phenylpropanoate_C9H9O2 [3]
   Genes: phoE [b0241]

502. ATPC10H12N5O13P3+H2OH2O+Crotonobetaine=>Crotonobetaine+H++Phosphate+ADPC10H12N5O10P2
   Crotonobetaine_C7H13NO2 [3] + ATP C10H12N5O13P3_C10H12N5O13P3 [4] + H2O H2O_H2O [4] => Crotonobetaine_C7H13NO2 [4] + H+_H [4] + Phosphate_HO4P [4] + ADP C10H12N5O10P2_C10H12N5O10P2 [4]
   Genes: proW [b2678]

503. Molybdate<=>Molybdate
   Molybdate_MoO4 [5] <=> Molybdate_MoO4 [3]
   Genes: phoE [b0241]

504. Molybdate+ATPC10H12N5O13P3+H2OH2O=>H++Phosphate+ADPC10H12N5O10P2+Molybdate, EC 3.6.3.29
   Molybdate_MoO4 [3] + ATP C10H12N5O13P3_C10H12N5O13P3 [4] + H2O H2O_H2O [4] => H+_H [4] + Phosphate_HO4P [4] + ADP C10H12N5O10P2_C10H12N5O10P2 [4] + Molybdate_MoO4 [4]
   Genes: modB [b0764]

505. D-Galacturonate<=>D-Galacturonate
   D-Galacturonate_C6H9O7 [5] <=> D-Galacturonate_C6H9O7 [3]
   Genes: phoE [b0241]

506. ATPC10H12N5O13P3+H2OH2O+1,2-dihexadecanoyl-sn-glycerol3-phosphate=>H++1,2-dihexadecanoyl-sn-glycerol3-phosphate+Phosphate+ADPC10H12N5O10P2
   ATP C10H12N5O13P3_C10H12N5O13P3 [4] + H2O H2O_H2O [4] + 1,2-dihexadecanoyl-sn-glycerol 3-phosphate_C35H67O8P1 [4] => 1,2-dihexadecanoyl-sn-glycerol 3-phosphate_C35H67O8P1 [3] + H+_H [4] + Phosphate_HO4P [4] + ADP C10H12N5O10P2_C10H12N5O10P2 [4]
   Genes: msbA [b0914]

507. Guanosine3phosphateC10H12N5O8P<=>Guanosine3phosphateC10H12N5O8P
   Guanosine 3 phosphate C10H12N5O8P_C10H12N5O8P [5] <=> Guanosine 3 phosphate C10H12N5O8P_C10H12N5O8P [3]
   Genes: phoE [b0241]

508. Cellobiose<=>Cellobiose
   Cellobiose_C12H22O11 [5] <=> Cellobiose_C12H22O11 [3]
   Genes: phoE [b0241]

509. Tungstate<=>Tungstate
   Tungstate_O4W1 [5] <=> Tungstate_O4W1 [3]
   Genes: ompF [b0929]

510. Tungstate+ATPC10H12N5O13P3+H2OH2O=>H++Tungstate+Phosphate+ADPC10H12N5O10P2, EC 3.6.3.55
   Tungstate_O4W1 [3] + ATP C10H12N5O13P3_C10H12N5O13P3 [4] + H2O H2O_H2O [4] => H+_H [4] + Tungstate_O4W1 [4] + Phosphate_HO4P [4] + ADP C10H12N5O10P2_C10H12N5O10P2 [4]
   Genes: modB [b0764]

511. Chloride<=>Chloride
   Chloride_Cl [5] <=> Chloride_Cl [3]
   Genes: phoE [b0241]

512. Chloride=>Chloride
   Chloride_Cl [3] => Chloride_Cl [4]
   Genes: clcB [b1592]

513. Acetaldehyde<=>Acetaldehyde
   Acetaldehyde_C2H4O [5] <=> Acetaldehyde_C2H4O [3]
   Genes: phoE [b0241]

514. Acetaldehyde<=>Acetaldehyde
   Acetaldehyde_C2H4O [3] <=> Acetaldehyde_C2H4O [4]
   Genes: none (spontaneous)

515. Fusedthiol:disulfideinterchangeprotein(reduced)+Periplasmicdisulfideisomerase/thiol-disulphideoxidase(oxidized)=>Periplasmicdisulfideisomerase/thiol-disulphideoxidase(reduced)+Fusedthiol:disulfideinterchangeprotein(oxidized)
   Periplasmic disulfide isomerase/thiol-disulphide oxidase (oxidized)_X [3] + Fused thiol:disulfide interchange protein (reduced)_XH2 [4] => Periplasmic disulfide isomerase/thiol-disulphide oxidase (reduced)_XH2 [3] + Fused thiol:disulfide interchange protein (oxidized)_X [4]
   Genes: dsbG [b0604]

516. Fusedthiol:disulfideinterchangeprotein(reduced)+ProteindisulfideisomeraseII(oxidized)=>ProteindisulfideisomeraseII(reduced)+Fusedthiol:disulfideinterchangeprotein(oxidized)
   Protein disulfide isomerase II (oxidized)_X [3] + Fused thiol:disulfide interchange protein (reduced)_XH2 [4] => Protein disulfide isomerase II (reduced)_XH2 [3] + Fused thiol:disulfide interchange protein (oxidized)_X [4]
   Genes: dsbC [b2893]

517. Galactitol<=>Galactitol
   Galactitol_C6H14O6 [5] <=> Galactitol_C6H14O6 [3]
   Genes: phoE [b0241]

518. Galactitol+Phosphoenolpyruvate=>Galactitol1-phosphate+Pyruvate
   Galactitol_C6H14O6 [3] + Phosphoenolpyruvate_C3H2O6P [4] => Galactitol 1-phosphate_C6H13O9P [4] + Pyruvate_C3H3O3 [4]
   Genes: gatC [b2092]

519. L-methionine-R-sulfoxide<=>L-methionine-R-sulfoxide
   L-methionine-R-sulfoxide_C5H11NO3S [5] <=> L-methionine-R-sulfoxide_C5H11NO3S [3]
   Genes: phoE [b0241]

520. L-methionine-R-sulfoxide+ATPC10H12N5O13P3+H2OH2O=>L-methionine-R-sulfoxide+H++Phosphate+ADPC10H12N5O10P2
   L-methionine-R-sulfoxide_C5H11NO3S [3] + ATP C10H12N5O13P3_C10H12N5O13P3 [4] + H2O H2O_H2O [4] => L-methionine-R-sulfoxide_C5H11NO3S [4] + H+_H [4] + Phosphate_HO4P [4] + ADP C10H12N5O10P2_C10H12N5O10P2 [4]

521. 2-Acyl-sn-glycero-3-phosphoglycerol(n-C18:0)=>2-Acyl-sn-glycero-3-phosphoglycerol(n-C18:0)
   2-Acyl-sn-glycero-3-phosphoglycerol (n-C18:0)_C24H48O9P1 [3] => 2-Acyl-sn-glycero-3-phosphoglycerol (n-C18:0)_C24H48O9P1 [4]
   Genes: lplT [b2835]

522. D-Galactarate<=>D-Galactarate
   D-Galactarate_C6H8O8 [5] <=> D-Galactarate_C6H8O8 [3]
   Genes: phoE [b0241]

523. 2',3'-CyclicAMP<=>2',3'-CyclicAMP
   2',3'-Cyclic AMP_C10H11N5O6P [5] <=> 2',3'-Cyclic AMP_C10H11N5O6P [3]
   Genes: phoE [b0241]

524. H+<=>H+
   H+_H [5] <=> H+_H [3]
   Genes: phoE [b0241]

525. Fe(III)dicitrate+H+=>Fe(III)dicitrate+H+
   H+_H [3] + Fe(III)dicitrate_C12H10FeO14 [5] => Fe(III)dicitrate_C12H10FeO14 [3] + H+_H [4]
   Genes: tonB [b1252]

526. Fe(III)dicitrate+ATPC10H12N5O13P3+H2OH2O=>Citrate+H++Phosphate+ADPC10H12N5O10P2+Iron(Fe3+)
   Fe(III)dicitrate_C12H10FeO14 [3] + ATP C10H12N5O13P3_C10H12N5O13P3 [4] + H2O H2O_H2O [4] => 2 Citrate_C6H5O7 [4] + H+_H [4] + Phosphate_HO4P [4] + ADP C10H12N5O10P2_C10H12N5O10P2 [4] + Iron (Fe3+)_Fe [4]
   Genes: fecE [b4287]

527. H++D-tartrate=>H++D-tartrate
   3 H+_H [3] + D-tartrate_C4H4O6 [3] => 3 H+_H [4] + D-tartrate_C4H4O6 [4]
   Genes: dcuB [b4123]

528. Cholatec+H+=>H++Cholatec
   H+_H [3] + Cholate c_C24H39O5 [4] => Cholate c_C24H39O5 [3] + H+_H [4]
   Genes: mdtM [b4337]

529. Coprogenunloaded(noFe(III))+H+=>H++Coprogenunloaded(noFe(III))
   H+_H [3] + Coprogen unloaded (no Fe(III))_C35H52N6O13 [4] => Coprogen unloaded (no Fe(III))_C35H52N6O13 [3] + H+_H [4]

530. Coprogenunloaded(noFe(III))+H+=>H++Coprogenunloaded(noFe(III))
   Coprogen unloaded (no Fe(III))_C35H52N6O13 [3] + H+_H [3] => H+_H [4] + Coprogen unloaded (no Fe(III))_C35H52N6O13 [5]

531. L-Homoserine+H+=>H++L-Homoserine
   H+_H [3] + L-Homoserine_C4H9NO3 [4] => L-Homoserine_C4H9NO3 [3] + H+_H [4]
   Genes: rhtA [b0813]

532. L-Homoserine<=>L-Homoserine
   L-Homoserine_C4H9NO3 [5] <=> L-Homoserine_C4H9NO3 [3]
   Genes: phoE [b0241]

533. H++Fe-enterobactin=>H++Fe-enterobactin
   H+_H [3] + Fe-enterobactin_C30H27FeN3O15 [5] => Fe-enterobactin_C30H27FeN3O15 [3] + H+_H [4]
   Genes: fepA [b0584]

534. ATPC10H12N5O13P3+H2OH2O+Fe-enterobactin=>H++Fe-enterobactin+Phosphate+ADPC10H12N5O10P2, EC 3.6.3.34
   Fe-enterobactin_C30H27FeN3O15 [3] + ATP C10H12N5O13P3_C10H12N5O13P3 [4] + H2O H2O_H2O [4] => H+_H [4] + Fe-enterobactin_C30H27FeN3O15 [4] + Phosphate_HO4P [4] + ADP C10H12N5O10P2_C10H12N5O10P2 [4]
   Genes: fepG [b0589]

535. CoenzymeA+ATPC10H12N5O13P3+Hexanoate(n-C6:0)+H+=>AMPC10H12N5O7P+Diphosphate+H++Hexanoyl-CoA(n-C6:0CoA)
   Hexanoate (n-C6:0)_C6H11O2 [3] + H+_H [3] + Coenzyme A_C21H32N7O16P3S [4] + ATP C10H12N5O13P3_C10H12N5O13P3 [4] => AMP C10H12N5O7P_C10H12N5O7P [4] + Diphosphate_HO7P2 [4] + H+_H [4] + Hexanoyl-CoA (n-C6:0CoA)_C27H42N7O17P3S [4]
   Genes: fadD [b1805]

536. Cadmium+H+=>H++Cadmium
   H+_H [3] + Cadmium_Cd [4] => Cadmium_Cd [3] + H+_H [4]
   Genes: fieF [b3915]

537. Cadmium=>Cadmium
   Cadmium_Cd [3] => Cadmium_Cd [4]
   Genes: zupT [b3040]

538. ATPC10H12N5O13P3+H2OH2O+Cadmium=>H++Phosphate+ADPC10H12N5O10P2+Cadmium, EC 3.6.3.46, 3.6.3.3
   ATP C10H12N5O13P3_C10H12N5O13P3 [4] + H2O H2O_H2O [4] + Cadmium_Cd [4] => Cadmium_Cd [3] + H+_H [4] + Phosphate_HO4P [4] + ADP C10H12N5O10P2_C10H12N5O10P2 [4]
   Genes: zntA [b3469]

539. Cadmium<=>Cadmium
   Cadmium_Cd [5] <=> Cadmium_Cd [3]
   Genes: phoE [b0241]

540. Novobiocin+H+=>Novobiocin+H+
   Novobiocin_C31H36N2O11 [3] + H+_H [3] => H+_H [4] + Novobiocin_C31H36N2O11 [5]
   Genes: acrA [b0463]

541. Novobiocin<=>Novobiocin
   Novobiocin_C31H36N2O11 [5] <=> Novobiocin_C31H36N2O11 [3]
   Genes: none (spontaneous)

542. ThymidineC10H14N2O5+H+=>ThymidineC10H14N2O5+H+
   Thymidine C10H14N2O5_C10H14N2O5 [3] + H+_H [3] => Thymidine C10H14N2O5_C10H14N2O5 [4] + H+_H [4]
   Genes: nupG [b2964]

543. Minocycline+H+=>H++Minocycline
   Minocycline_C23H27N3O7 [3] + H+_H [3] => H+_H [4] + Minocycline_C23H27N3O7 [5]
   Genes: acrA [b0463]

544. Minocycline<=>Minocycline
   Minocycline_C23H27N3O7 [5] <=> Minocycline_C23H27N3O7 [3]
   Genes: ompN [b1377]

545. Tetradecenoate(n-C14:1)+CoenzymeA+ATPC10H12N5O13P3+H+=>AMPC10H12N5O7P+Diphosphate+Tetradecenoyl-CoA(n-C14:1CoA)+H+
   Tetradecenoate (n-C14:1)_C14H25O2 [3] + H+_H [3] + Coenzyme A_C21H32N7O16P3S [4] + ATP C10H12N5O13P3_C10H12N5O13P3 [4] => AMP C10H12N5O7P_C10H12N5O7P [4] + Diphosphate_HO7P2 [4] + Tetradecenoyl-CoA (n-C14:1CoA)_C35H56N7O17P3S [4] + H+_H [4]
   Genes: fadK [b1701]

546. L-Leucine+H+=>H++L-Leucine
   L-Leucine_C6H13NO2 [3] + H+_H [3] => H+_H [4] + L-Leucine_C6H13NO2 [4]
   Genes: brnQ [b0401]

547. L-Leucine+H+=>H++L-Leucine
   H+_H [3] + L-Leucine_C6H13NO2 [4] => L-Leucine_C6H13NO2 [3] + H+_H [4]
   Genes: leuE [b1798]

548. L-Leucine<=>L-Leucine
   L-Leucine_C6H13NO2 [5] <=> L-Leucine_C6H13NO2 [3]
   Genes: phoE [b0241]

549. ATPC10H12N5O13P3+H2OH2O+L-Leucine=>H++L-Leucine+Phosphate+ADPC10H12N5O10P2
   L-Leucine_C6H13NO2 [3] + ATP C10H12N5O13P3_C10H12N5O13P3 [4] + H2O H2O_H2O [4] => H+_H [4] + L-Leucine_C6H13NO2 [4] + Phosphate_HO4P [4] + ADP C10H12N5O10P2_C10H12N5O10P2 [4]
   Genes: livG [b3455]

550. Fe(III)hydoxamate,unloaded+H+=>H++Fe(III)hydoxamate,unloaded
   H+_H [3] + Fe(III)hydoxamate, unloaded_C9H18O6N3 [4] => Fe(III)hydoxamate, unloaded_C9H18O6N3 [3] + H+_H [4]

551. H++Fe(III)hydoxamate,unloaded=>H++Fe(III)hydoxamate,unloaded
   H+_H [3] + Fe(III)hydoxamate, unloaded_C9H18O6N3 [3] => H+_H [4] + Fe(III)hydoxamate, unloaded_C9H18O6N3 [5]

552. Fructoselysine+H+=>H++Fructoselysine
   Fructoselysine_C12H25N2O7 [3] + H+_H [3] => H+_H [4] + Fructoselysine_C12H25N2O7 [4]
   Genes: frlA [b3370]

553. Deoxyguanosine+H+=>H++Deoxyguanosine
   Deoxyguanosine_C10H13N5O4 [3] + H+_H [3] => H+_H [4] + Deoxyguanosine_C10H13N5O4 [4]
   Genes: nupG [b2964]

554. S-Methyl-L-methionine+H+=>H++S-Methyl-L-methionine
   S-Methyl-L-methionine_C6H14NO2S [3] + H+_H [3] => H+_H [4] + S-Methyl-L-methionine_C6H14NO2S [4]
   Genes: mmuP [b0260]

555. Ferrichrome+H+=>H++Ferrichrome
   H+_H [3] + Ferrichrome_C27H42FeN9O12 [5] => Ferrichrome_C27H42FeN9O12 [3] + H+_H [4]
   Genes: tonB [b1252]

556. ATPC10H12N5O13P3+H2OH2O+Ferrichrome=>Ferrichrome+H++Phosphate+ADPC10H12N5O10P2, EC 3.6.3.34
   Ferrichrome_C27H42FeN9O12 [3] + ATP C10H12N5O13P3_C10H12N5O13P3 [4] + H2O H2O_H2O [4] => Ferrichrome_C27H42FeN9O12 [4] + H+_H [4] + Phosphate_HO4P [4] + ADP C10H12N5O10P2_C10H12N5O10P2 [4]
   Genes: fhuB [b0153]

557. UrateC5H4N4O3+H+=>H++UrateC5H4N4O3
   Urate C5H4N4O3_C5H4N4O3 [3] + H+_H [3] => H+_H [4] + Urate C5H4N4O3_C5H4N4O3 [4]
   Genes: uacT [b2888]

558. OrotateC5H3N2O4+H+=>OrotateC5H3N2O4+H+
   Orotate C5H3N2O4_C5H3N2O4 [3] + 2 H+_H [3] => Orotate C5H3N2O4_C5H3N2O4 [4] + 2 H+_H [4]
   Genes: dctA [b3528]

559. Manganese+H+=>H++Manganese
   H+_H [3] + Manganese_Mn [4] => Manganese_Mn [3] + H+_H [4]
   Genes: fieF [b3915]

560. Manganese=>Manganese
   Manganese_Mn [3] => Manganese_Mn [4]
   Genes: zupT [b3040]

561. Manganese=>Manganese
   Manganese_Mn [4] => Manganese_Mn [3]
   Genes: mntP [b1821]

562. Manganese<=>Manganese
   Manganese_Mn [5] <=> Manganese_Mn [3]
   Genes: phoE [b0241]

563. H++Manganese=>H++Manganese
   H+_H [3] + Manganese_Mn [3] => H+_H [4] + Manganese_Mn [4]
   Genes: mntH [b2392]

564. H++Psicoselysine=>H++Psicoselysine
   H+_H [3] + Psicoselysine_C12H25N2O7 [3] => H+_H [4] + Psicoselysine_C12H25N2O7 [4]
   Genes: frlA [b3370]

565. Cytidine+H+=>H++Cytidine
   Cytidine_C9H13N3O5 [3] + H+_H [3] => H+_H [4] + Cytidine_C9H13N3O5 [4]
   Genes: nupC [b2393]

566. 4-Hydroxybenzoate+H+=>4-Hydroxybenzoate+H+
   H+_H [3] + 4-Hydroxybenzoate_C7H5O3 [4] => 4-Hydroxybenzoate_C7H5O3 [3] + H+_H [4]
   Genes: aaeB [b3240]

567. CoenzymeA+ATPC10H12N5O13P3+H++Hexadecanoate(n-C16:0)=>AMPC10H12N5O7P+Diphosphate+H++Palmitoyl-CoA(n-C16:0CoA)
   H+_H [3] + Hexadecanoate (n-C16:0)_C16H31O2 [3] + Coenzyme A_C21H32N7O16P3S [4] + ATP C10H12N5O13P3_C10H12N5O13P3 [4] => AMP C10H12N5O7P_C10H12N5O7P [4] + Diphosphate_HO7P2 [4] + H+_H [4] + Palmitoyl-CoA (n-C16:0CoA)_C37H62N7O17P3S [4]
   Genes: fadK [b1701]

568. H++AerobactinminusFe3=>H++AerobactinminusFe3
   H+_H [3] + Aerobactin minus Fe3_C22H33N4O13 [3] => H+_H [4] + Aerobactin minus Fe3_C22H33N4O13 [5]

569. FerroxamineminusFe(3)+H+=>H++FerroxamineminusFe(3)
   H+_H [3] + Ferroxamine minus Fe(3)_C25H46N6O8 [4] => Ferroxamine minus Fe(3)_C25H46N6O8 [3] + H+_H [4]

570. FerroxamineminusFe(3)+H+=>H++FerroxamineminusFe(3)
   Ferroxamine minus Fe(3)_C25H46N6O8 [3] + H+_H [3] => H+_H [4] + Ferroxamine minus Fe(3)_C25H46N6O8 [5]

571. Fe(III)hydroxamate+H+=>H++Fe(III)hydroxamate
   H+_H [3] + Fe(III)hydroxamate_C9H18O6N3Fe [5] => Fe(III)hydroxamate_C9H18O6N3Fe [3] + H+_H [4]
   Genes: tonB [b1252]

572. ATPC10H12N5O13P3+H2OH2O+Fe(III)hydroxamate=>H++Phosphate+ADPC10H12N5O10P2+Fe(III)hydroxamate
   Fe(III)hydroxamate_C9H18O6N3Fe [3] + ATP C10H12N5O13P3_C10H12N5O13P3 [4] + H2O H2O_H2O [4] => H+_H [4] + Phosphate_HO4P [4] + ADP C10H12N5O10P2_C10H12N5O10P2 [4] + Fe(III)hydroxamate_C9H18O6N3Fe [4]
   Genes: fhuC [b0151]

573. Tetracycline+H+=>H++Tetracycline
   Tetracycline_C22H24N2O8 [3] + H+_H [3] => H+_H [4] + Tetracycline_C22H24N2O8 [5]
   Genes: acrA [b0463]

574. Tetracycline<=>Tetracycline
   Tetracycline_C22H24N2O8 [5] <=> Tetracycline_C22H24N2O8 [3]
   Genes: ompF [b0929]

575. Biotin+H+=>H++Biotin
   Biotin_C10H15N2O3S [3] + H+_H [3] => H+_H [4] + Biotin_C10H15N2O3S [4]

576. ThymineC5H6N2O2+H+=>H++ThymineC5H6N2O2
   H+_H [3] + Thymine C5H6N2O2_C5H6N2O2 [4] => Thymine C5H6N2O2_C5H6N2O2 [3] + H+_H [4]

577. ThymineC5H6N2O2<=>ThymineC5H6N2O2
   Thymine C5H6N2O2_C5H6N2O2 [5] <=> Thymine C5H6N2O2_C5H6N2O2 [3]
   Genes: phoE [b0241]

578. L-alanine-D-glutamate+H+=>H++L-alanine-D-glutamate
   L-alanine-D-glutamate_C8H13N2O5 [3] + H+_H [3] => H+_H [4] + L-alanine-D-glutamate_C8H13N2O5 [4]
   Genes: dtpD [b0709]

579. Deoxyuridine+H+=>H++Deoxyuridine
   Deoxyuridine_C9H12N2O5 [3] + H+_H [3] => H+_H [4] + Deoxyuridine_C9H12N2O5 [4]
   Genes: nupC [b2393]

580. AerobactinminusFe3+H+=>H++AerobactinminusFe3
   H+_H [3] + Aerobactin minus Fe3_C22H33N4O13 [4] => Aerobactin minus Fe3_C22H33N4O13 [3] + H+_H [4]

581. N-Acetyl-D-glucosamine(anhydrous)N-Acetylmuramyl-tetrapeptide+H+=>N-Acetyl-D-glucosamine(anhydrous)N-Acetylmuramyl-tetrapeptide+H+
   N-Acetyl-D-glucosamine(anhydrous)N-Acetylmuramyl-tetrapeptide_C37H57N7O20 [3] + H+_H [3] => N-Acetyl-D-glucosamine(anhydrous)N-Acetylmuramyl-tetrapeptide_C37H57N7O20 [4] + H+_H [4]
   Genes: ampG [b0433]

582. 2,3-diaminopropionate+H+=>H++2,3-diaminopropionate
   2,3-diaminopropionate_C3H9N2O2 [3] + H+_H [3] => H+_H [4] + 2,3-diaminopropionate_C3H9N2O2 [4]

583. H++L-Galactonate=>H++L-Galactonate
   H+_H [3] + L-Galactonate_C6H11O7 [3] => H+_H [4] + L-Galactonate_C6H11O7 [4]
   Genes: lgoT [b4356]

584. D-Malate+H+=>H++D-Malate
   D-Malate_C4H4O5 [3] + 2 H+_H [3] => 2 H+_H [4] + D-Malate_C4H4O5 [4]
   Genes: dctA [b3528]

585. Nickel+H+=>H++Nickel
   H+_H [3] + Nickel_Ni [4] => Nickel_Ni [3] + H+_H [4]
   Genes: fieF [b3915]

586. ATPC10H12N5O13P3+H2OH2O+Nickel=>H++Nickel+Phosphate+ADPC10H12N5O10P2, EC 3.6.3.24
   Nickel_Ni [3] + ATP C10H12N5O13P3_C10H12N5O13P3 [4] + H2O H2O_H2O [4] => H+_H [4] + Nickel_Ni [4] + Phosphate_HO4P [4] + ADP C10H12N5O10P2_C10H12N5O10P2 [4]
   Genes: nikE [b3480]

587. Nickel+ATPC10H12N5O13P3+H2OH2O=>H++Phosphate+Nickel+ADPC10H12N5O10P2, EC 3.6.3.24
   Nickel_Ni [4] + ATP C10H12N5O13P3_C10H12N5O13P3 [4] + H2O H2O_H2O [4] => Nickel_Ni [3] + H+_H [4] + Phosphate_HO4P [4] + ADP C10H12N5O10P2_C10H12N5O10P2 [4]
   Genes: zntA [b3469]

588. Nickel<=>Nickel
   Nickel_Ni [5] <=> Nickel_Ni [3]
   Genes: phoE [b0241]

589. Nickel=>Nickel
   Nickel_Ni [3] => Nickel_Ni [4]
   Genes: corA [b3816]

590. CO2CO2<=>CO2CO2
   CO2 CO2_CO2 [5] <=> CO2 CO2_CO2 [3]
   Genes: phoE [b0241]

591. 2-Acyl-sn-glycero-3-phosphoglycerol(n-C14:0)=>2-Acyl-sn-glycero-3-phosphoglycerol(n-C14:0)
   2-Acyl-sn-glycero-3-phosphoglycerol (n-C14:0)_C20H40O9P1 [3] => 2-Acyl-sn-glycero-3-phosphoglycerol (n-C14:0)_C20H40O9P1 [4]
   Genes: lplT [b2835]

592. ATPC10H12N5O13P3+H2OH2O+Phosphatidylglycerol(dioctadecanoyl,n-C18:0)=>H++Phosphate+ADPC10H12N5O10P2+Phosphatidylglycerol(dioctadecanoyl,n-C18:0)
   ATP C10H12N5O13P3_C10H12N5O13P3 [4] + H2O H2O_H2O [4] + Phosphatidylglycerol (dioctadecanoyl, n-C18:0)_C42H82O10P1 [4] => Phosphatidylglycerol (dioctadecanoyl, n-C18:0)_C42H82O10P1 [3] + H+_H [4] + Phosphate_HO4P [4] + ADP C10H12N5O10P2_C10H12N5O10P2 [4]
   Genes: msbA [b0914]

593. 2DeoxyDglucoseC6H12O5<=>2DeoxyDglucoseC6H12O5
   2 Deoxy D glucose C6H12O5_C6H12O5 [5] <=> 2 Deoxy D glucose C6H12O5_C6H12O5 [3]
   Genes: ompN [b1377]

594. 2DeoxyDglucoseC6H12O5+Phosphoenolpyruvate=>2DeoxyDglucose6phosphateC6H11O8P+Pyruvate
   2 Deoxy D glucose C6H12O5_C6H12O5 [3] + Phosphoenolpyruvate_C3H2O6P [4] => 2 Deoxy D glucose 6 phosphate C6H11O8P_C6H11O8P [4] + Pyruvate_C3H3O3 [4]
   Genes: ptsH [b2415]

595. Fructoselysine<=>Fructoselysine
   Fructoselysine_C12H25N2O7 [5] <=> Fructoselysine_C12H25N2O7 [3]
   Genes: phoE [b0241]

596. D-Glucosamine6-phosphate<=>D-Glucosamine6-phosphate
   D-Glucosamine 6-phosphate_C6H13NO8P [5] <=> D-Glucosamine 6-phosphate_C6H13NO8P [3]
   Genes: phoE [b0241]

597. N-Acetyl-D-mannosamine<=>N-Acetyl-D-mannosamine
   N-Acetyl-D-mannosamine_C8H15NO6 [5] <=> N-Acetyl-D-mannosamine_C8H15NO6 [3]
   Genes: ompC [b2215]

598. Phosphoenolpyruvate+N-Acetyl-D-mannosamine=>Pyruvate+N-Acetyl-D-mannosamine6-phosphate
   N-Acetyl-D-mannosamine_C8H15NO6 [3] + Phosphoenolpyruvate_C3H2O6P [4] => Pyruvate_C3H3O3 [4] + N-Acetyl-D-mannosamine 6-phosphate_C8H14NO9P [4]
   Genes: ptsH [b2415]

599. Pyridoxine<=>Pyridoxine
   Pyridoxine_C8H11NO3 [5] <=> Pyridoxine_C8H11NO3 [3]
   Genes: ompC [b2215]

600. Pyridoxine=>Pyridoxine
   Pyridoxine_C8H11NO3 [3] => Pyridoxine_C8H11NO3 [4]

601. 3-hydroxycinnamicacid<=>3-hydroxycinnamicacid
   3-hydroxycinnamic acid_C9H7O3 [5] <=> 3-hydroxycinnamic acid_C9H7O3 [3]
   Genes: phoE [b0241]

602. Copper<=>Copper
   Copper_Cu [5] <=> Copper_Cu [3]
   Genes: ompN [b1377]

603. Copper=>Copper
   Copper_Cu [3] => Copper_Cu [4]
   Genes: zupT [b3040]

604. ATPC10H12N5O13P3+Copper+H2OH2O=>H++Copper+Phosphate+ADPC10H12N5O10P2, EC 3.6.3.4
   ATP C10H12N5O13P3_C10H12N5O13P3 [4] + Copper_Cu [4] + H2O H2O_H2O [4] => Copper_Cu [3] + H+_H [4] + Phosphate_HO4P [4] + ADP C10H12N5O10P2_C10H12N5O10P2 [4]
   Genes: zntA [b3469]

605. Glycerol3-phosphate<=>Glycerol3-phosphate
   Glycerol 3-phosphate_C3H7O6P [5] <=> Glycerol 3-phosphate_C3H7O6P [3]
   Genes: phoE [b0241]

606. Glycerol3-phosphate+ATPC10H12N5O13P3+H2OH2O=>H++Phosphate+ADPC10H12N5O10P2+Glycerol3-phosphate, EC 3.6.3.20
   Glycerol 3-phosphate_C3H7O6P [3] + ATP C10H12N5O13P3_C10H12N5O13P3 [4] + H2O H2O_H2O [4] => H+_H [4] + Phosphate_HO4P [4] + ADP C10H12N5O10P2_C10H12N5O10P2 [4] + Glycerol 3-phosphate_C3H7O6P [4]
   Genes: ugpA [b3452]

607. D-tartrate<=>D-tartrate
   D-tartrate_C4H4O6 [5] <=> D-tartrate_C4H4O6 [3]
   Genes: ompN [b1377]

608. L-tartrate<=>L-tartrate
   L-tartrate_C4H4O6 [5] <=> L-tartrate_C4H4O6 [3]
   Genes: phoE [b0241]

609. 2-hexadecanoyl-sn-glycerol3-phosphate=>2-hexadecanoyl-sn-glycerol3-phosphate
   2-hexadecanoyl-sn-glycerol 3-phosphate_C19H38O7P1 [3] => 2-hexadecanoyl-sn-glycerol 3-phosphate_C19H38O7P1 [4]
   Genes: lplT [b2835]

610. Formaldehyde<=>Formaldehyde
   Formaldehyde_CH2O [5] <=> Formaldehyde_CH2O [3]
   Genes: phoE [b0241]

611. Formaldehyde<=>Formaldehyde
   Formaldehyde_CH2O [3] <=> Formaldehyde_CH2O [4]
   Genes: none (spontaneous)

612. Hexadecanoate(n-C16:0)=>Hexadecanoate(n-C16:0)
   Hexadecanoate (n-C16:0)_C16H31O2 [5] => Hexadecanoate (n-C16:0)_C16H31O2 [3]
   Genes: fadL [b2344]

613. Myo-Inositolhexakisphosphate=>Myo-Inositolhexakisphosphate
   Myo-Inositol hexakisphosphate_C6H6O24P6 [5] => Myo-Inositol hexakisphosphate_C6H6O24P6 [3]

614. Phosphotyrosine<=>Phosphotyrosine
   Phosphotyrosine_C9H10NO6P [5] <=> Phosphotyrosine_C9H10NO6P [3]
   Genes: phoE [b0241]

615. Pyridoxamine<=>Pyridoxamine
   Pyridoxamine_C8H13N2O2 [5] <=> Pyridoxamine_C8H13N2O2 [3]
   Genes: ompC [b2215]

616. Pyridoxamine=>Pyridoxamine
   Pyridoxamine_C8H13N2O2 [3] => Pyridoxamine_C8H13N2O2 [4]

617. GDPC10H12N5O11P2<=>GDPC10H12N5O11P2
   GDP C10H12N5O11P2_C10H12N5O11P2 [5] <=> GDP C10H12N5O11P2_C10H12N5O11P2 [3]
   Genes: ompF [b0929]

618. ATPC10H12N5O13P3+H2OH2O+1,2-dioctadecanoyl-sn-glycerol3-phosphate=>H++1,2-dioctadecanoyl-sn-glycerol3-phosphate+Phosphate+ADPC10H12N5O10P2
   ATP C10H12N5O13P3_C10H12N5O13P3 [4] + H2O H2O_H2O [4] + 1,2-dioctadecanoyl-sn-glycerol 3-phosphate_C39H75O8P1 [4] => 1,2-dioctadecanoyl-sn-glycerol 3-phosphate_C39H75O8P1 [3] + H+_H [4] + Phosphate_HO4P [4] + ADP C10H12N5O10P2_C10H12N5O10P2 [4]
   Genes: msbA [b0914]

619. Glycerol<=>Glycerol
   Glycerol_C3H8O3 [4] <=> Glycerol_C3H8O3 [3]
   Genes: none (spontaneous)

620. Glycerol<=>Glycerol
   Glycerol_C3H8O3 [5] <=> Glycerol_C3H8O3 [3]
   Genes: phoE [b0241]

621. DAMPC10H12N5O6P<=>DAMPC10H12N5O6P
   DAMP C10H12N5O6P_C10H12N5O6P [5] <=> DAMP C10H12N5O6P_C10H12N5O6P [3]
   Genes: phoE [b0241]

622. Sulfoacetate<=>Sulfoacetate
   Sulfoacetate_C2H2O5S [5] <=> Sulfoacetate_C2H2O5S [3]
   Genes: ompN [b1377]

623. Sulfoacetate+ATPC10H12N5O13P3+H2OH2O=>H++Sulfoacetate+Phosphate+ADPC10H12N5O10P2
   Sulfoacetate_C2H2O5S [3] + ATP C10H12N5O13P3_C10H12N5O13P3 [4] + H2O H2O_H2O [4] => H+_H [4] + Sulfoacetate_C2H2O5S [4] + Phosphate_HO4P [4] + ADP C10H12N5O10P2_C10H12N5O10P2 [4]
   Genes: ssuC [b0934]

624. Nitricoxide<=>Nitricoxide
   Nitric oxide_NO [5] <=> Nitric oxide_NO [3]
   Genes: phoE [b0241]

625. Nitricoxide<=>Nitricoxide
   Nitric oxide_NO [3] <=> Nitric oxide_NO [4]
   Genes: none (spontaneous)

626. Deoxyuridine<=>Deoxyuridine
   Deoxyuridine_C9H12N2O5 [5] <=> Deoxyuridine_C9H12N2O5 [3]
   Genes: tsx [b0411]

627. Sn-Glycero-3-phosphocholine<=>Sn-Glycero-3-phosphocholine
   Sn-Glycero-3-phosphocholine_C8H20NO6P [5] <=> Sn-Glycero-3-phosphocholine_C8H20NO6P [3]
   Genes: phoE [b0241]

628. Sn-Glycero-3-phosphocholine+ATPC10H12N5O13P3+H2OH2O=>H++Sn-Glycero-3-phosphocholine+Phosphate+ADPC10H12N5O10P2
   Sn-Glycero-3-phosphocholine_C8H20NO6P [3] + ATP C10H12N5O13P3_C10H12N5O13P3 [4] + H2O H2O_H2O [4] => H+_H [4] + Sn-Glycero-3-phosphocholine_C8H20NO6P [4] + Phosphate_HO4P [4] + ADP C10H12N5O10P2_C10H12N5O10P2 [4]
   Genes: ugpC [b3450]

629. IMPC10H11N4O8P<=>IMPC10H11N4O8P
   IMP C10H11N4O8P_C10H11N4O8P [5] <=> IMP C10H11N4O8P_C10H11N4O8P [3]
   Genes: phoE [b0241]

630. 4-Amino-4-deoxy-L-arabinosemodifiedcoreoligosaccharidelipidA+ATPC10H12N5O13P3+H2OH2O=>H++4-Amino-4-deoxy-L-arabinosemodifiedcoreoligosaccharidelipidA+Phosphate+ADPC10H12N5O10P2
   4-Amino-4-deoxy-L-arabinose modified core oligosaccharide lipid A_C181H314N3O103P4 [3] + ATP C10H12N5O13P3_C10H12N5O13P3 [4] + H2O H2O_H2O [4] => H+_H [4] + Phosphate_HO4P [4] + ADP C10H12N5O10P2_C10H12N5O10P2 [4] + 4-Amino-4-deoxy-L-arabinose modified core oligosaccharide lipid A_C181H314N3O103P4 [5]
   Genes: lptG [b4262]

631. L-Fucose<=>L-Fucose
   L-Fucose_C6H12O5 [5] <=> L-Fucose_C6H12O5 [3]
   Genes: phoE [b0241]

632. D-Fructose6-phosphate<=>D-Fructose6-phosphate
   D-Fructose 6-phosphate_C6H11O9P [5] <=> D-Fructose 6-phosphate_C6H11O9P [3]
   Genes: phoE [b0241]

633. Cytidine<=>Cytidine
   Cytidine_C9H13N3O5 [5] <=> Cytidine_C9H13N3O5 [3]
   Genes: phoE [b0241]

634. ATPC10H12N5O13P3+H2OH2O+KDO(2)-lipidIV(A)=>H++KDO(2)-lipidIV(A)+Phosphate+ADPC10H12N5O10P2
   ATP C10H12N5O13P3_C10H12N5O13P3 [4] + H2O H2O_H2O [4] + KDO(2)-lipid IV(A)_C84H148N2O37P2 [4] => KDO(2)-lipid IV(A)_C84H148N2O37P2 [3] + H+_H [4] + Phosphate_HO4P [4] + ADP C10H12N5O10P2_C10H12N5O10P2 [4]
   Genes: msbA [b0914]

635. ATPC10H12N5O13P3+KDO(2)-lipidIV(A)+H2OH2O=>H++KDO(2)-lipidIV(A)+Phosphate+ADPC10H12N5O10P2
   KDO(2)-lipid IV(A)_C84H148N2O37P2 [3] + ATP C10H12N5O13P3_C10H12N5O13P3 [4] + H2O H2O_H2O [4] => H+_H [4] + Phosphate_HO4P [4] + ADP C10H12N5O10P2_C10H12N5O10P2 [4] + KDO(2)-lipid IV(A)_C84H148N2O37P2 [5]
   Genes: lptG [b4262]

636. D-Allose<=>D-Allose
   D-Allose_C6H12O6 [5] <=> D-Allose_C6H12O6 [3]
   Genes: ompF [b0929]

637. ATPC10H12N5O13P3+D-Allose+H2OH2O=>H++D-Allose+Phosphate+ADPC10H12N5O10P2
   D-Allose_C6H12O6 [3] + ATP C10H12N5O13P3_C10H12N5O13P3 [4] + H2O H2O_H2O [4] => H+_H [4] + D-Allose_C6H12O6 [4] + Phosphate_HO4P [4] + ADP C10H12N5O10P2_C10H12N5O10P2 [4]
   Genes: alsA [b4087]

638. 2,3-Dihydroxypropane-1-sulfonate=>2,3-Dihydroxypropane-1-sulfonate
   2,3-Dihydroxypropane-1-sulfonate_C3H7O5S [4] => 2,3-Dihydroxypropane-1-sulfonate_C3H7O5S [3]
   Genes: yihP [b3877]

639. Pyridoxal<=>Pyridoxal
   Pyridoxal_C8H9NO3 [5] <=> Pyridoxal_C8H9NO3 [3]
   Genes: ompC [b2215]

640. Pyridoxal=>Pyridoxal
   Pyridoxal_C8H9NO3 [3] => Pyridoxal_C8H9NO3 [4]

641. L-alanine-D-glutamate-meso-2,6-diaminoheptanedioate-D-alanine<=>L-alanine-D-glutamate-meso-2,6-diaminoheptanedioate-D-alanine
   L-alanine-D-glutamate-meso-2,6-diaminoheptanedioate-D-alanine_C18H30N5O9 [5] <=> L-alanine-D-glutamate-meso-2,6-diaminoheptanedioate-D-alanine_C18H30N5O9 [3]
   Genes: phoE [b0241]

642. ATPC10H12N5O13P3+H2OH2O+L-alanine-D-glutamate-meso-2,6-diaminoheptanedioate-D-alanine=>H++Phosphate+ADPC10H12N5O10P2+L-alanine-D-glutamate-meso-2,6-diaminoheptanedioate-D-alanine
   L-alanine-D-glutamate-meso-2,6-diaminoheptanedioate-D-alanine_C18H30N5O9 [3] + ATP C10H12N5O13P3_C10H12N5O13P3 [4] + H2O H2O_H2O [4] => H+_H [4] + Phosphate_HO4P [4] + ADP C10H12N5O10P2_C10H12N5O10P2 [4] + L-alanine-D-glutamate-meso-2,6-diaminoheptanedioate-D-alanine_C18H30N5O9 [4]
   Genes: oppA [b1243]

643. Nicotinate<=>Nicotinate
   Nicotinate_C6H4NO2 [5] <=> Nicotinate_C6H4NO2 [3]
   Genes: phoE [b0241]

644. Nicotinate=>Nicotinate
   Nicotinate_C6H4NO2 [3] => Nicotinate_C6H4NO2 [4]

645. D-Xylonate<=>D-Xylonate
   D-Xylonate_C5H9O6 [5] <=> D-Xylonate_C5H9O6 [3]
   Genes: ompN [b1377]

646. D-Xylonate<=>D-Xylonate
   D-Xylonate_C5H9O6 [3] <=> D-Xylonate_C5H9O6 [4]

647. 2-Acyl-sn-glycero-3-phosphoethanolamine(n-C18:0)=>2-Acyl-sn-glycero-3-phosphoethanolamine(n-C18:0)
   2-Acyl-sn-glycero-3-phosphoethanolamine (n-C18:0)_C23H48NO7P1 [3] => 2-Acyl-sn-glycero-3-phosphoethanolamine (n-C18:0)_C23H48NO7P1 [4]
   Genes: lplT [b2835]

648. Undecaprenylphosphate-4-amino-4-deoxy-L-arabinose=>Undecaprenylphosphate-4-amino-4-deoxy-L-arabinose
   Undecaprenyl phosphate-4-amino-4-deoxy-L-arabinose_C60H100N1O7P1 [4] => Undecaprenyl phosphate-4-amino-4-deoxy-L-arabinose_C60H100N1O7P1 [3]
   Genes: arnF [b2258]

649. D-Xylose<=>D-Xylose
   D-Xylose_C5H10O5 [5] <=> D-Xylose_C5H10O5 [3]
   Genes: phoE [b0241]

650. D-Xylose+ATPC10H12N5O13P3+H2OH2O=>D-Xylose+H++Phosphate+ADPC10H12N5O10P2
   D-Xylose_C5H10O5 [3] + ATP C10H12N5O13P3_C10H12N5O13P3 [4] + H2O H2O_H2O [4] => D-Xylose_C5H10O5 [4] + H+_H [4] + Phosphate_HO4P [4] + ADP C10H12N5O10P2_C10H12N5O10P2 [4]
   Genes: xylH [b3568]

651. (S)-Propane-1,2-diol<=>(S)-Propane-1,2-diol
   (S)-Propane-1,2-diol_C3H8O2 [5] <=> (S)-Propane-1,2-diol_C3H8O2 [3]
   Genes: phoE [b0241]

652. (S)-Propane-1,2-diol<=>(S)-Propane-1,2-diol
   (S)-Propane-1,2-diol_C3H8O2 [3] <=> (S)-Propane-1,2-diol_C3H8O2 [4]

653. UDPglucose<=>UDPglucose
   UDPglucose_C15H22N2O17P2 [5] <=> UDPglucose_C15H22N2O17P2 [3]
   Genes: phoE [b0241]

654. Phosphatidylglycerophosphate(dihexadecanoyl,n-C16:0)+ATPC10H12N5O13P3+H2OH2O=>H++Phosphatidylglycerophosphate(dihexadecanoyl,n-C16:0)+Phosphate+ADPC10H12N5O10P2
   Phosphatidylglycerophosphate (dihexadecanoyl, n-C16:0)_C38H73O13P2 [4] + ATP C10H12N5O13P3_C10H12N5O13P3 [4] + H2O H2O_H2O [4] => Phosphatidylglycerophosphate (dihexadecanoyl, n-C16:0)_C38H73O13P2 [3] + H+_H [4] + Phosphate_HO4P [4] + ADP C10H12N5O10P2_C10H12N5O10P2 [4]
   Genes: msbA [b0914]

655. Methylphosphonicacid<=>Methylphosphonicacid
   Methylphosphonic acid_CH4O3P [5] <=> Methylphosphonic acid_CH4O3P [3]
   Genes: ompF [b0929]

656. ATPC10H12N5O13P3+Methylphosphonicacid+H2OH2O=>Methylphosphonicacid+H++Phosphate+ADPC10H12N5O10P2
   Methylphosphonic acid_CH4O3P [3] + ATP C10H12N5O13P3_C10H12N5O13P3 [4] + H2O H2O_H2O [4] => Methylphosphonic acid_CH4O3P [4] + H+_H [4] + Phosphate_HO4P [4] + ADP C10H12N5O10P2_C10H12N5O10P2 [4]
   Genes: phnE1 [b4104]

657. L-Ascorbate<=>L-Ascorbate
   L-Ascorbate_C6H8O6 [5] <=> L-Ascorbate_C6H8O6 [3]
   Genes: phoE [b0241]

658. L-Ascorbate+Phosphoenolpyruvate=>Pyruvate+L-ascorbate-6-phosphate
   L-Ascorbate_C6H8O6 [3] + Phosphoenolpyruvate_C3H2O6P [4] => Pyruvate_C3H3O3 [4] + L-ascorbate-6-phosphate_C6H7O9P [4]
   Genes: ulaC [b4195]

659. FMNC17H19N4O9P=>FMNC17H19N4O9P
   FMN C17H19N4O9P_C17H19N4O9P [4] => FMN C17H19N4O9P_C17H19N4O9P [3]
   Genes: yeeO [b1985]

Subsystem: Transporters pathway